AGORA2 Bacillus mycoides CER074: Glyoxylate and dicarboxylate metabolism
Organism: Bacillus mycoides CER074
14 reactions and 25 genes.

1. 2-Hydroxy-3-oxoadipate glyoxylate-lyase (carboxylating) (2H3OGL)
   2-Hydroxy-3-oxoadipate + Carbon dioxide <-> 2-Oxoglutarate + glyoxylate + proton  (cytosol)
   Genes: IEY_RS03490 or WP_002129652.1

2. glu-L[c]:ferredoxin oxidoreductase (transaminating) (GLFRDO), EC 1.4.7.1
   Oxidized ferredoxin + 2 L-glutamate <-> 2-Oxoglutarate + Reduced ferredoxin + L-glutamine  (cytosol)
   Genes: 1053199.3.2001_5.peg
   MetaNetX MNXR35431

3. Glyoxylate Oxidase (GLXO1)
   glyoxylate + Water + Nicotinamide adenine dinucleotide -> 2 proton + Nicotinamide adenine dinucleotide - reduced + oxalate(2-)  (cytosol)
   Genes: IEY_RS10255 or WP_002085816.1 or IEY_RS10635 or WP_002126112.1 or IEY_RS20845
   MetaNetX MNXR100304

4. Glyoxylate:NADP+ oxidoreductase (CoA-oxalylating) (GLXOR)
   Coenzyme A + glyoxylate + Nicotinamide adenine dinucleotide phosphate <-> Nicotinamide adenine dinucleotide phosphate - reduced + oxalyl-CoA  (cytosol)
   Genes: WP_002014205.1 or WP_002010447.1

5. Glyoxylate synthase, reversible (GLXS), EC 2.3.3.9
   Coenzyme A + proton + L-malate <-> Acetyl-CoA + glyoxylate + Water  (cytosol)
   Genes: 1053199.3.4488_44.peg
   MetaNetX MNXR3388

6. Glycolate dehydrogenase (NAD) (GLYCLTDx), EC 1.1.1.26
   glyoxylate + proton + Nicotinamide adenine dinucleotide - reduced -> glycolate + Nicotinamide adenine dinucleotide  (cytosol)
   Genes: ((IEY_RS20180 or IEY_RS03235) and (IEY_RS03235 or IEY_RS20180)) or (IEY_RS20180 or IEY_RS03235)
   MetaNetX MNXR2759

7. Glycolate oxidase (GLYCTO1), EC 1.1.3.15
   glycolate + O2 -> glyoxylate + Hydrogen peroxide  (cytosol)
   Genes: WP_002086860.1 or (unknown gene and IEY_RS20790)
   Rhea 25314; KEGG R00475; MetaNetX MNXR100338

8. Glycolate Dehydrogenase (NADP) (GLYCLTDy), EC 1.1.1.79
   glyoxylate + proton + Nicotinamide adenine dinucleotide phosphate - reduced -> glycolate + Nicotinamide adenine dinucleotide phosphate  (cytosol)
   Genes: (IEY_RS20180 or IEY_RS03235) and (IEY_RS20180 or IEY_RS03235)
   Rhea 10995; KEGG R00465; MetaNetX MNXR100332

9. (R)-3-Hydroxybutanoyl-CoA:NADP+ oxidoreductase (3HBCOAOX)
   (R)-3-hydroxybutanoyl-CoA(4-) + Nicotinamide adenine dinucleotide phosphate <-> Acetoacetyl-CoA + proton + Nicotinamide adenine dinucleotide phosphate - reduced  (cytosol)
   Genes: (WP_002126148.1 or IEY_RS20690) or (IEY_RS20690 or WP_002126148.1)
   MetaNetX MNXR11014

10. Formate Dehydrogenase (FDH), EC 1.2.1.2
   Formate + Nicotinamide adenine dinucleotide -> Carbon dioxide + Nicotinamide adenine dinucleotide - reduced  (cytosol)
   Genes: (IEY_RS24305 or IEY_RS19035) or (IEY_RS24310 or IEY_RS19020)
   Rhea 15988; KEGG R00519; MetaNetX MNXR99475

11. Glycoaldehyde:CO2 ligase (GCALDL), EC 4.1.1.40
   Carbon dioxide + glycolaldehyde -> proton + 3-hydroxypyruvate  (cytosol)
   Genes: IEY_RS17910
   MetaNetX MNXR3013

12. Phosphoglycolate Phosphatase (PGLYCP), EC 3.1.3.18
   2-phosphonatoglycolate(3-) + Water -> glycolate + hydrogenphosphate  (cytosol)
   Genes: WP_002127184.1 or IEY_RS16630
   MetaNetX MNXR4193

13. tartronate semialdehyde reductase irreversible (TRSAR)
   2-Hydroxy-3-oxopropanoate + proton + Nicotinamide adenine dinucleotide - reduced -> D-glycerate + Nicotinamide adenine dinucleotide  (cytosol)
   Genes: IEY_RS07500 or IEY_RS07500

14. tartronate semialdehyde reductase, NADP (TRSARry), EC 1.1.1.60
   2-Hydroxy-3-oxopropanoate + proton + Nicotinamide adenine dinucleotide phosphate - reduced <-> D-glycerate + Nicotinamide adenine dinucleotide phosphate  (cytosol)
   Genes: IEY_RS07500 or IEY_RS07500
   MetaNetX MNXR6034

Genes: IEY_RS03490, WP_002129652.1, WP_002126148.1, IEY_RS20690, IEY_RS24305, IEY_RS19035, IEY_RS24310, IEY_RS19020, IEY_RS17910, 1053199.3.2001_5.peg, IEY_RS10255, WP_002085816.1, IEY_RS10635, WP_002126112.1, IEY_RS20845, WP_002014205.1, WP_002010447.1, 1053199.3.4488_44.peg, IEY_RS20180, IEY_RS03235, WP_002086860.1, IEY_RS20790, WP_002127184.1, IEY_RS16630, IEY_RS07500